3,5-dimethoxytoluene biosynthesis in Stanieria cyanosphaera
Subsystem of Stanieria-Cyanosphaera (paromita98/RECONSTRUCTION-OF-GENOME-SCALE-METABOLIC-MODEL), a genome-scale metabolic model of Stanieria cyanosphaera. It holds 9 reactions.

- S-Adenosyl-L-methionine + Catechol <-> H+ + S-Adenosyl-homocysteine + Guaiacol in the cytosol. S-Adenosyl-L-methionine:catechol O-methyltransferase (EC 2.1.1.6), no gene assigned.
- S-Adenosyl-L-methionine + Arterenol <-> H+ + S-Adenosyl-homocysteine + L-Normetanephrine in the cytosol. S-Adenosyl-L-methionine:catechol O-methyltransferase (EC 2.1.1.6), no gene assigned.
- S-Adenosyl-L-methionine + L-Adrenaline <-> H+ + S-Adenosyl-homocysteine + L-Metanephrine in the cytosol. S-Adenosyl-L-methionine:catechol O-methyltransferase (EC 2.1.1.6), no gene assigned.
- S-Adenosyl-L-methionine + Homoprotocatechuate <-> H+ + S-Adenosyl-homocysteine + Homovanillate in the cytosol. S-Adenosyl-L-methionine:catechol O-methyltransferase (EC 2.1.1.6), no gene assigned.
- S-Adenosyl-L-methionine + Dopamine <-> H+ + S-Adenosyl-homocysteine + 3-Methoxytyramine in the cytosol. S-Adenosyl-L-methionine:catechol O-methyltransferase (EC 2.1.1.6), no gene assigned.
- S-Adenosyl-L-methionine + 2-Hydroxyestrone <-> H+ + S-Adenosyl-homocysteine + 2-Methoxyestrone in the cytosol. S-adenosyl-L-methionine:2-Hydroxyestrone O-methyltransferase (EC 2.1.1.6), no gene assigned.
- S-Adenosyl-L-methionine + 2-OH-Estradiol <-> H+ + S-Adenosyl-homocysteine + 2-Methoxyestradiol-17beta in the cytosol. rxn03260 (EC 2.1.1.6), no gene assigned.
- S-Adenosyl-L-methionine + 3,4-Dihydroxyphenylethyleneglycol <-> H+ + S-Adenosyl-homocysteine + 3-Methoxy-4-hydroxyphenylethyleneglycol in the cytosol. S-Adenosyl-L-methionine:catechol O-methyltransferase (EC 2.1.1.6), no gene assigned.
- S-Adenosyl-L-methionine + Dihydroxymandelic acid <-> H+ + S-Adenosyl-homocysteine + Vanillylmandelic acid in the cytosol. S-Adenosyl-L-methionine:catechol O-methyltransferase (EC 2.1.1.6), no gene assigned.